One subsystem of blankName (QuantitativeBiology/ai-hackathon-humangem), a genome-scale metabolic model of Homo sapiens: 4 reactions and 3 genes.

reaction | equation | compartment | EC | gene rule | PMID
lanosterol D24-reductase | 5alpha-cholesta-7,24-dien-3beta-ol + H+ + NADPH -> lathosterol + NADP+ | cytosol | 1.3.1.72 | DHCR24 | 7946524
lathosterol,ferrocytochrome b5:oxygen oxidoreductase 5,6-dehydrogenating | H+ + lathosterol + NADH + O2 -> 2 H2O + NAD+ + provitamin D3 | cytosol | 1.14.21.6 | SC5D | 11731337, 7946524
cholesterol:NADP+ delta7-oxidoreductase | H+ + NADPH + provitamin D3 -> cholesterol + NADP+ | cytosol | 1.3.1.21 | DHCR7 | 15670717, 7946524, 9465114
lathosterol,ferrocytochrome b5:oxygen oxidoreductase 5,6-dehydrogenating | H+ + lathosterol + NADPH + O2 -> 2 H2O + NADP+ + provitamin D3 | cytosol | 1.14.21.6 | SC5D | 11731337, 7946524

Subsystem: Cholesterol biosynthesis 2